One carbon pool by folate - Brachyspira pilosicoli 95/1000
KEGG pathway bpo00670
Organism: Brachyspira pilosicoli 95/1000 (Prokaryotes > Bacteria > Spirochaetota > Brachyspira)
Genes are placed on KEGG's reference pathway by orthology. The organism may not use every step.
Class: Metabolism > Metabolism of cofactors and vitamins

## C1-unit interconversion, prokaryotes (module M00140, complete in this genome)
1. Tetrahydrofolate <=> 5,10-Methylenetetrahydrofolate. 5,10-Methylenetetrahydrofolate + Glycine + H2O <=> Tetrahydrofolate + L-Serine (R00945, EC 2.1.2.1). Catalysed by glycine hydroxymethyltransferase: glyA (BP951000_1528).
2. 5,10-Methylenetetrahydrofolate <=> 5,10-Methenyltetrahydrofolate. 5,10-Methylenetetrahydrofolate + NADP+ <=> 5,10-Methenyltetrahydrofolate + NADPH (R01220, EC 1.5.1.5). Catalysed by methylenetetrahydrofolate dehydrogenase (NADP+) / methenyltetrahydrofolate cyclohydrolase: folD (BP951000_1242).
3. 5,10-Methenyltetrahydrofolate <=> 10-Formyltetrahydrofolate. 5,10-Methenyltetrahydrofolate + H2O <=> 10-Formyltetrahydrofolate + H+ (R01655, EC 3.5.4.9). Catalysed by methylenetetrahydrofolate dehydrogenase (NADP+) / methenyltetrahydrofolate cyclohydrolase: folD.
4. 10-Formyltetrahydrofolate <=> Tetrahydrofolate. Tetrahydrofolate + Formate + ATP <=> ADP + Orthophosphate + 10-Formyltetrahydrofolate (R00943, EC 6.3.4.3). Catalysed by formate--tetrahydrofolate ligase: fhs (BP951000_1694).

## Further reactions
  5-Methyltetrahydrofolate <=> Tetrahydrofolate. 5-Methyltetrahydrofolate + L-Homocysteine <=> Tetrahydrofolate + L-Methionine (R00946, EC 2.1.1.13). Catalysed by 5-methyltetrahydrofolate--homocysteine methyltransferase: metH (BP951000_0379), metH (BP951000_0380).
  5,10-Methylenetetrahydrofolate <=> Dihydrofolate. dUMP + 5,10-Methylenetetrahydrofolate <=> Dihydrofolate + dTMP (R02101, EC 2.1.1.45). Catalysed by thymidylate synthase: thyA (BP951000_2208).
  Dihydrofolate <=> Tetrahydrofolate. Tetrahydrofolate + NAD+ <=> Dihydrofolate + NADH + H+ (R00936, EC 1.5.1.3). Catalysed by dihydrofolate reductase: folA (BP951000_2209).
  Dihydrofolate <=> Tetrahydrofolate. Tetrahydrofolate + NADP+ <=> Dihydrofolate + NADPH + H+ (R00939, EC 1.5.1.3). Catalysed by dihydrofolate reductase: folA.
  Folinic acid => 5,10-Methenyltetrahydrofolate. ATP + Folinic acid + H+ <=> ADP + Orthophosphate + 5,10-Methenyltetrahydrofolate (R02301, EC 6.3.3.2). Catalysed by 5-formyltetrahydrofolate cyclo-ligase: BP951000_1886.
  5,10-Methenyltetrahydrofolate => Tetrahydrofolate. 5'-Phosphoribosylglycinamide + 5,10-Methenyltetrahydrofolate + H2O <=> 5'-Phosphoribosyl-N-formylglycinamide + Tetrahydrofolate (R04326, EC 2.1.2.2). Catalysed by phosphoribosylglycinamide formyltransferase 1: purN (BP951000_1197).
  10-Formyltetrahydrofolate => Tetrahydrofolate. L-Methionyl-tRNA + 10-Formyltetrahydrofolate <=> Tetrahydrofolate + N-Formylmethionyl-tRNA (R03940, EC 2.1.2.9). Catalysed by methionyl-tRNA formyltransferase: fmt (BP951000_0882).
  10-Formyltetrahydrofolate <=> Tetrahydrofolate. 10-Formyltetrahydrofolate + 5'-Phosphoribosylglycinamide <=> Tetrahydrofolate + 5'-Phosphoribosyl-N-formylglycinamide (R04325, EC 2.1.2.2). Catalysed by phosphoribosylglycinamide formyltransferase 1: purN.
  10-Formyltetrahydrofolate <=> Tetrahydrofolate. 10-Formyltetrahydrofolate + 1-(5'-Phosphoribosyl)-5-amino-4-imidazolecarboxamide <=> Tetrahydrofolate + 1-(5'-Phosphoribosyl)-5-formamido-4-imidazolecarboxamide (R04560, EC 2.1.2.3). Catalysed by phosphoribosylaminoimidazolecarboxamide formyltransferase / IMP cyclohydrolase: BP951000_1350.
  Folate => Tetrahydrofolate. Tetrahydrofolate + 2 NAD+ <=> Folate + 2 NADH + 2 H+ (R00937, EC 1.5.1.3). Catalysed by dihydrofolate reductase: folA.
  Folate => Tetrahydrofolate. Tetrahydrofolate + 2 NADP+ <=> Folate + 2 NADPH + 2 H+ (R00940, EC 1.5.1.3). Catalysed by dihydrofolate reductase: folA.
  Folate <=> Dihydrofolate. Dihydrofolate + NAD+ <=> Folate + NADH + H+ (R02235, EC 1.5.1.3). Catalysed by dihydrofolate reductase: folA.
  Folate <=> Dihydrofolate. Dihydrofolate + NADP+ <=> Folate + NADPH + H+ (R02236, EC 1.5.1.3). Catalysed by dihydrofolate reductase: folA.

## Modules complete in this genome
  C1-unit interconversion, prokaryotes (M00140)
